Cardiolipin Biosynthesis CL(18:4(6Z,9Z,12Z,15Z)/20:4(5Z,8Z,11Z,14Z)/16:0/20:5(5Z,8Z,11Z,14Z,17Z)) (SMP0249973)

Organism: Homo sapiens
Category: Metabolite Pathway / Metabolic

Summary:
Cardiolipin (CL) is an important component of the inner mitochondrial membrane where it constitutes about 20% of the total lipid composition. It is essential for the optimal function of numerous enzymes that are involved in mitochondrial energy metabolism (Wikipedia). Cardiolipin biosynthesis occurs mainly in the mitochondria, but there also exists an alternative synthesis route for CDP-diacylglycerol that takes place in the endoplasmic reticulum. This second route may supplement this pathway. All membrane-localized enzymes are coloured dark green in the image. First, dihydroxyacetone phosphate (or glycerone phosphate) from glycolysis is used by the cytosolic enzyme glycerol-3-phosphate dehydrogenase [NAD(+)] to synthesize sn-glycerol 3-phosphate. Second, the mitochondrial outer membrane enzyme glycerol-3-phosphate acyltransferase esterifies an acyl-group to the sn-1 position of sn-glycerol 3-phosphate to form 1-acyl-sn-glycerol 3-phosphate (lysophosphatidic acid or LPA). Third, the enzyme 1-acyl-sn-glycerol-3-phosphate acyltransferase converts LPA into phosphatidic acid (PA or 1,2-diacyl-sn-glycerol 3-phosphate) by esterifying an acyl-group to the sn-2 position of the glycerol backbone. PA is then transferred to the inner mitochondrial membrane to continue cardiolipin synthesis. Fourth, magnesium-dependent phosphatidate cytidylyltransferase catalyzes the conversion of PA into CDP-diacylglycerol. Fifth, CDP-diacylglycerol--glycerol-3-phosphate 3-phosphatidyltransferase synthesizes phosphatidylglycerophosphate (PGP). Sixth, phosphatidylglycerophosphatase and protein-tyrosine phosphatase dephosphorylates PGP to form phosphatidylglycerol (PG). Last, cardiolipin synthase catalyzes the synthesis of cardiolipin by transferring a phosphatidyl group from a second CDP-diacylglycerol to PG. It requires a divalent metal cation cofactor.

Reactions among these elements:
1. Dihydroxyacetone phosphate + NADH => Glycerol 3-phosphate + NAD; catalyst: Glycerol-3-phosphate dehydrogenase [NAD(+)], cytoplasmic (GPD1)
2. Stearidonoyl-CoA + Glycerol 3-phosphate => Coenzyme A + LysoPA(18:4(6Z,9Z,12Z,15Z)/0:0); catalyst: Glycerol-3-phosphate acyltransferase (GPAM)
3. LysoPA(18:4(6Z,9Z,12Z,15Z)/0:0) + Arachidonyl-CoA => Coenzyme A + PA(18:4(6Z,9Z,12Z,15Z)/20:4(5Z,8Z,11Z,14Z)); catalyst: 1-Acyl-sn-glycerol-3-phosphate acyltransferase epsilon

Proteins:
Glycerol-3-phosphate dehydrogenase [NAD(+)], cytoplasmic (GPD1, P21695); 1-Acyl-sn-glycerol-3-phosphate acyltransferase epsilon (AGPAT5, Q9NUQ2); Phosphatidate cytidylyltransferase 2 (CDS2, O95674); CDP-diacylglycerol--glycerol-3-phosphate 3-phosphatidyltransferase, mitochondrial (PGS1, Q32NB8); Phosphatidylglycerophosphatase and protein-tyrosine phosphatase 1 (PTPMT1, Q8WUK0); Cardiolipin synthase (CRLS1, Q9UJA2); Glycerol-3-phosphate acyltransferase

Genes in the diagram:
GPAM

Metabolites:
Arachidonyl-CoA; CDP-DG(16:0/20:5(5Z,8Z,11Z,14Z,17Z)); Coenzyme A; Cytidine monophosphate; Cytidine triphosphate; Dihydroxyacetone phosphate; Glycerol 3-phosphate; Hydrogen Ion; LysoPA(18:4(6Z,9Z,12Z,15Z)/0:0); NAD; NADH; PA(18:4(6Z,9Z,12Z,15Z)/20:4(5Z,8Z,11Z,14Z)); PG(16:0/16:0); Phosphate; Pyrophosphate; Stearidonoyl-CoA; Water

References:
PMID 16678169, PMID 21173190, PMID 22409430, PMID 16460752, PMID 24549054, PMID 7772607, PMID 14702039, PMID 17974005